SRR9205538.asm1 (Gibbons-Lab/2021_microbiome_course_data): Lipids
Organism: an organism or community that the file does not name
5 reactions and 6 genes.
The model file names no subsystems; reactions are grouped by the subsystem or pathway that their identifiers have in BiGG, VMH, KEGG or MetaCyc, so a group may be only a fragment of its pathway.

- Acetyl-CoA + Decanoyl CoA <=> 3-Oxododecanoyl-CoA + CoA in the cytosol. Acetyl CoA C acyltransferase  decanoyl CoA (EC 2.3.1.16), no gene assigned.
- 2 2-Methylbutanoyl-CoA + O2 => 2 Trans-2-Methylbut-2-enoyl-CoA + 2 H2O in the cytosol. Acyl CoA dehydrogenase  2 methylbutnoyl CoA (EC 1.3.99.2), encoded by k141_27_154.
- Decanoyl CoA + NAD+ <=> Trans-Dec-2-enoyl-CoA + H+ + NADH in the cytosol. Acyl CoA dehydrogenase  decanoyl CoA (EC 1.3.99.3), encoded by k141_27_154.
- NAD+ + Palmitoyl-CoA (n-C16:0CoA) <=> H+ + Trans-Hexadec-2-enoyl-CoA + NADH in the cytosol. Acyl-CoA dehydrogenase (hexadecanoyl-CoA), encoded by k141_27_154.
- Acetyl-CoA + 17 H+ + 6 Malonyl CoA + 12 NADPH => 6 CO2 + 7 CoA + 5 H2O + 12 NADP+ + Tetradecanoate (n-C14:0) in the cytosol. B-ketoacyl synthetase (n-C14:0) (EC 2.3.1.41), encoded by (k141_10_33 and k141_18_22 and k141_49_61 and k141_61_57) or (k141_10_33 and k141_18_22 and k141_49_61 and k141_60_402 and k141_61_57).

Genes: k141_27_154, k141_10_33, k141_18_22, k141_49_61, k141_61_57, k141_60_402